Pinchuck2010 - Genome-scale metabolic network of Shewanella oneidensis (iSO783) (Unsaif/metabolic_modelling_advancements), a genome-scale metabolic model of Shewanella oneidensis MR-1: subsystems with one or two reactions
The model file names no subsystems; reactions are grouped by the subsystem or pathway that their identifiers have in BiGG, VMH, KEGG or MetaCyc, so a group may be only a fragment of its pathway.

Fatty Acid Metabolism
- ACP + atp + fa1 → amp + fa1ACP + ppi in the cytosol. AACPS10, encoded by SO0194.

Membrane Metabolism
- ACP + atp + fa3 → amp + fa3ACP + ppi in the cytosol. AACPS11, encoded by SO0194.

Murein Recycling
- acgam + atp → acgam6p + adp + h in the cytosol. N-acetylglucosamine kinase (EC 2.7.1.59), encoded by SO3507.

Amino Acid Metabolism
- ala-L + h2o + nad → h + nadh + nh4 + pyr in the cytosol. L-alanine dehydrogenase (EC 1.4.1.1), encoded by SO2304.
- akg + cys-L ⇌ glu-L + mercppyr in the cytosol. Aspartate transaminase, encoded by SO2350 or SO2406.

Peptidoglycan biosynthesis
- acmama + h2o → acmam + ala-L in the cytosol. N-acetylmuramoyl-L-alanine amidase (EC 3.5.1.28), encoded by SO0600.

ATP-driven transport
- arg-L [extracellular] + atp [cytosol] + h2o [cytosol] → adp [cytosol] + arg-L [cytosol] + h [cytosol] + pi [cytosol]. L-arginine transport via ABC system (EC 3.6.3.21), encoded by SO1044 and SO1043 and SO1042.

Biomass and maintenance functions
- atp + h2o → adp + h + pi in the cytosol. ATP maintenance requirement (EC 3.6.1.15, 3.6.1.3, 3.6.1.5), no gene assigned.

Fatty acid synthesis
- actACP + 23 h + 7 malACP + 16 nadph → 7 ACP + 7 co2 + 8 h2o + 16 nadp + ocdACP in the cytosol. C180SN, encoded by (SO1856 and SO3072 and SO2776 and SO1800) or (SO1856 and SO2774 and SO2776 and SO1800) or (SO3072 and SO2776 and SO1800 and SO1640) or (SO2774 and SO2776 and SO1800 and SO1640).

ROS Detoxification
- 2 h2o2 → 2 h2o + o2 in the cytosol. Catalase (EC 1.11.1.21, 1.11.1.6), encoded by SO1070 or SO0725 or SO4405.

Cell Wall/Membrane/Envelope Metabolism
- 12dgr + atp → 12dag3p + adp + h in the cytosol. Diacylglycerol kinase, encoded by SO2203.
- 12dag3p + h2o → 12dgr + pi in the cytosol. Phosphatidate phosphatase, no gene assigned.

Coenzymes and prosthetic groups
- dhna + hepdp + nad → 2dmmq7 + co2 + nadh + ppi in the cytosol. 1 4 dihydroxy 2 naphthoate octaprenyltransferase, encoded by SO1910.

Folate biosynthesis
- dhnpt → 2ahhmp + gcald in the cytosol. Dihydroneopterin aldolase, encoded by SO1291.

Tetrahydramethanopterin Biosynthesis
- 2ahhmd + 4abz → dhpt + ppi in the cytosol. DHPS3, encoded by SO1198.

Cholesterol metabolism
- frdp + ipdp → ggdp + ppi in the cytosol. Farnesyltranstransferase (EC 2.5.1.29), encoded by SO3653.

Heme synthesis
- glu1sa → 5aop in the cytosol. G1SATi, encoded by SO1300.

Galactose metabolism
- g1p + h + utp ⇌ ppi + udpg in the cytosol. GALU, encoded by SO1665.

Glyoxylate and dicarboxylate metabolism
- glyclt + nad ⇌ glx + h + nadh in the cytosol. GLYCLTDxr, no gene assigned.
- malylcoa → accoa + glx in the cytosol. MCAL, no gene assigned.

Glycine, serine, alanine, and threonine metabolism
- h + hpyr + nadh ⇌ glyc-R + nad in the cytosol. GLYD, encoded by SO3631.

Methylglyoxal Metabolism
- h2o + lgt-S → gthrd + h + lac-D in the cytosol. Hydroxyacylglutathione hydrolase (EC 3.1.2.6), encoded by SO2563.
- gthrd + mthgxl → lgt-S in the cytosol. Lactoylglutathione lyase (EC 4.4.1.5), encoded by SO2044.

Glutathione metabolism
- 2 gthrd + nadp ⇌ gthox + h + nadph in the cytosol. GTHRD, encoded by SO4702.

Riboflavin metabolism
- gtp + 3 h2o → 25dhpp + for + 2 h + ppi in the cytosol. GTP cyclohydrolase II, encoded by SO3467 or SO2831.

Lipids
- 3hmp + nad → h + mmalsa + nadh in the cytosol. 3 hydroxyacyl CoA dehydrogenase, encoded by SO1682.

Butanoate metabolism
- co2 + h2o ⇌ h + hco3 in the cytosol. HCO3 equilibration reaction (EC 4.2.1.1), encoded by SO2474.

Teichoic acid biosynthesis
- hexdp + ipdp → hepdp + ppi in the cytosol. Trans-hexaprenyltranstransferase (EC 2.5.1.-), encoded by SO3653.

Carbohydrates and related molecules
- glyc-R + nad ⇌ 2h3opp + h + nadh in the cytosol. 2 hydroxy 3 oxopropionate reductase  NAD (EC 1.1.1, 1.1.1.60), encoded by SO2771.

Cell wall
- chitob + h2o → 2 acgam in the cytosol. Hexosaminidase (EC 3.2.1.52), encoded by SO2250 or SO3509.

Ubiquinone and other terpenoid-quinone biosynthesis
- chor → ichor in the cytosol. ICHORSi, encoded by SO4713.

Polyprenyl Metabolism
- 2mecdp + nadh → h2mb4p + h2o + nad in the cytosol. 2C-methyl-D-erythritol 2,4 cyclodiphosphate dehydratase, encoded by SO3312.

Amino acids and related molecules
- coa + mmalsa + nad → co2 + nadh + ppcoa in the cytosol. Methylmalonate semialdehyde dehydrogenase  acylating, encoded by SO1678.

Membrane bioenergetics
- h + mqn7 + nadh → mql7 + nad in the cytosol. NADH dehydrogenase  Menaquinone 7  no proton, encoded by SO3517.

Vitamin B6 metabolism
- o2 + pdx5p ⇌ h2o2 + h + pydx5p in the cytosol. PDX5PO, encoded by SO2895.

Phenylalanine metabolism
- o2 + phe-L + thbpt → dhbpt + h2o + tyr-L in the cytosol. PHE4MO, encoded by SO1666.

Vitamins and Cofactor Biosynthesis
- 4ppan + ctp + cys-L → 4ppcys + cdp + h + pi in the cytosol. Phosphopantothenate-cysteine ligase (EC 6.3.2.5), encoded by SO4249.

Purine synthesis
- atp + gly + pram → adp + gar + h + pi in the cytosol. PRAGS, encoded by SO0441.
- 5aizc + asp-L + atp ⇌ 25aics + adp + h + pi in the cytosol. PRASCS, encoded by SO4066.

Pentose and glucuronate interconversions
- atp + ru5p-D → adp + h + rb15bp in the cytosol. PRKIN, encoded by SO0878.

Translation
- r5p + ura → h2o + psd5p in the cytosol. Pseudouridylate synthase, encoded by SO2784 and SO2937 and SO3068 and SO3579.

Selenoamino acid metabolism
- atp + h2o + seln → amp + pi + selnp in the cytosol. Selenophosphate synthase (EC 2.7.9.3), encoded by SO0196.

Tyrosine metabolism
- fglut-S + h2o ⇌ for + gthrd + h in the cytosol. SFGTH, encoded by SO2055.

Sulfur metabolism
- cyan + tsul → h + so3 + tcynt in the cytosol. TSULST, encoded by SO4672.

Transport, Vacuolar
- h [extracellular] + tyr-L [extracellular] ⇌ h [cytosol] + tyr-L [cytosol]. L tyrosine transport in via proton antiport  vacuolar, encoded by SO1074 or SO2065.

Aminosugars metabolism
- uacgam → uacgala in the cytosol. UDP N acetylglucosamine 4 epimerase (EC 5.1.3.2, 5.1.3.7), encoded by SO3189.

Pyrimidine metabolism
- itp + uri → h + idp + ump in the cytosol. Uridine kinase (ITP:Uridine) (EC 2.7.1.48), encoded by SO2617.